iUMN146_1321 (pascalaldo/bigg_models_data): Pyruvate Metabolism
Organism: an organism or community that the file does not name
11 reactions and 27 genes.

1. acetate kinase, EC 2.7.2.1, 2.7.2.15
   Acetate + ATP <=> ADP + Acetyl phosphate  (cytosol)
   Genes: UM146_00755 or UM146_05330 or UM146_07910

2. phosphotransacetylase, EC 2.3.1.8
   Phosphate + Acetyl-CoA <=> CoA + Acetyl phosphate  (cytosol)
   Genes: UM146_05325 or UM146_04385

3. acetyl-CoA synthetase, EC 6.2.1.1
   CoA + Acetate + ATP => AMP + Diphosphate + Acetyl-CoA  (cytosol)
   Genes: UM146_20540

4. acetaldehyde dehydrogenase (acetylating), EC 1.2.1.10
   CoA + NAD+ + Acetaldehyde <=> Acetyl-CoA + NADH + H+  (cytosol)
   Genes: UM146_10870

5. pyruvate synthase
   CoA + Pyruvate + 2 flavodoxin semi oxidized <=> CO2 + H+ + 2 Flavodoxin reduced + Acetyl-CoA  (cytosol)
   Genes: (UM146_14135 and UM146_10030) or (UM146_02045 and UM146_10030)

6. alcohol dehydrogenase (ethanol), EC 1.1.1.1, 1.1.1.71
   Ethanol + NAD+ <=> NADH + H+ + Acetaldehyde  (cytosol)
   Genes: UM146_09640 or UM146_10870 or UM146_15565

7. D-lactate dehydrogenase, EC 1.1.1.28
   NAD+ + D-Lactate <=> Pyruvate + NADH + H+  (cytosol)
   Genes: UM146_06120 or UM146_10010

8. pyruvate formate lyase, EC 2.3.1.54
   CoA + Pyruvate => Formate + Acetyl-CoA  (cytosol)
   Genes: (UM146_13040 and UM146_00760) or (UM146_20010 and UM146_20015) or ((UM146_13040 and UM146_00760) and UM146_03820)

9. Formate-hydrogen lyase
   Formate + H+ => CO2 + H2  (cytosol)
   Genes: UM146_20615 and (UM146_02985 and UM146_02980 and UM146_02975 and UM146_02970 and UM146_02965 and UM146_02960) Closed in the default model.

10. Pyruvate flavodoxin oxidoreductase, EC 1.2.7.-, 1.2.7.1
   Pyruvate + flavodoxin-oxidized + CoA + H+ => CO2 + flavodoxin-reduced + Acetyl-CoA  (cytosol)
   Genes: (UM146_14135 and UM146_10030) or (UM146_02045 and UM146_10030)

11. oxaloacetate decarboxylase, EC 1.1.1.38, 1.1.1.40, 4.1.1.3
   H+ + Oxaloacetate => CO2 + Pyruvate  (cytosol)
   Genes: UM146_07905